Aminosugar metabolism in Escherichia coli 2850750
Subsystem of AGORA2 Escherichia coli 2850750, a genome-scale metabolic model of Escherichia coli 2850750, version 2.01. It holds 20 reactions and 31 genes.

1. Hexosaminidase, EC 3.2.1.52
   N,N-diacetylchitobiose + H2O ⇌ 2 N-acetyl-D-glucosamine  (cytosol)
   Genes: WP_001387728.1

2. UDPglucosamine 4-epimerase
   UDP-glucosamine ⇌ UDP-galactosamine  (cytosol)
   Genes: EC2850750_RS05120 or WP_001460641.1

3. Hexokinase (D-Glucosamine:ATP), EC 2.7.1.1, 2.7.1.8
   ATP + D-Glucosamine → ADP + D-Glucosamine 6-phosphate + H+  (cytosol)
   Genes: EC2850750_RS13180 or WP_001208134.1

4. Glucosamine-6-Phosphate Deaminase, EC 3.5.99.6
   D-Glucosamine 6-phosphate + H2O → D-Fructose 6-phosphate + Ammonium  (cytosol)
   Genes: WP_000766897.1 or EC2850750_RS04705 or WP_001713985.1

5. Glutamine-Fructose-6-Phosphate Transaminase, EC 2.6.1.16
   D-Fructose 6-phosphate + L-glutamine → D-Glucosamine 6-phosphate + L-glutamate  (cytosol)
   Genes: 1116019.3.4358.peg

6. Phosphoacetylglucosamine Mutase, EC 5.4.2.3
   N-acetyl-D-glucosamine 6-phosphate(2-) ⇌ N-Acetyl-D-glucosamine 1-phosphate  (cytosol)
   Genes: WP_000816471.1 or EC2850750_RS26040 or WP_000090624.1

7. UDP-N-Acetylglucosamine Diphosphorylase, EC 2.7.7.23
   N-Acetyl-D-glucosamine 1-phosphate + H+ + UTP → Diphosphate + UDP-N-acetyl-alpha-D-glucosamine(2-)  (cytosol)
   Genes: 1116019.3.4359_5_4.peg

8. UDP-N-acetylglucosamine 2-epimerase, EC 5.1.3.14
   UDP-N-acetyl-alpha-D-glucosamine(2-) ⇌ UDP-N-acetyl-D-mannosamine  (cytosol)
   Genes: EC2850750_RS22530 or WP_001388706.1

9. UDP-N-acetyl-D-mannosamine oxidoreductase, EC 1.1.1.336
   H2O + 2 NAD+ + UDP-N-acetyl-D-mannosamine → 3 H+ + 2 NADH + UDP-N-acetyl-D-mannosaminouronate  (cytosol)
   Genes: WP_000006625.1 or EC2850750_RS22535

10. UDP-N-acetyl-D-glucosamine 2-epimerase (Hydrolysis), EC 3.2.1.183, 5.1.3.14, 5.1.3.7
   H2O + UDP-N-acetyl-alpha-D-glucosamine(2-) ⇌ N-acetyl-D-mannosamine + H+ + UDP  (cytosol)
   Genes: EC2850750_RS22530 or WP_001388706.1

11. N-acetylneuraminate synthase, EC 2.5.1.56, 4.1.3.19
   N-acetyl-D-mannosamine + H2O + Phosphoenolpyruvate → N-acetylneuraminate + phosphate  (cytosol)
   Genes: WP_001714291.1

12. N-Acetylneuraminate lyase, EC 4.1.3.3
   N-acetylneuraminate → N-acetyl-D-mannosamine + Pyruvate  (cytosol)
   Genes: (EC2850750_RS19690 or WP_001714394.1) or (WP_001714394.1 or EC2850750_RS19690)

13. N-Acetyl-D-Mannosamine Kinase, EC 2.7.1.60
   N-acetyl-D-mannosamine + ATP → N-acetyl-D-mannosamine 6-phosphate(2-) + ADP + H+  (cytosol)
   Genes: EC2850750_RS19675

14. N-Acetylneuraminate 9-Phosphate Pyruvate-Lyase (Pyruvate-Phosphorylating), EC 2.5.1.57
   N-acetyl-D-mannosamine 6-phosphate(2-) + H2O + Phosphoenolpyruvate → N-Acetylneuraminate 9-phosphate + phosphate  (cytosol)
   Genes: WP_001714291.1

15. N-acetylmannosamine 6-phosphate epimerase, EC 5.1.3.9
   N-acetyl-D-mannosamine 6-phosphate(2-) ⇌ N-acetyl-D-glucosamine 6-phosphate(2-)  (cytosol)
   Genes: EC2850750_RS19680 or WP_001356008.1

16. N-Acetylglucosamine-6-Phosphate Deacetylase, EC 3.5.1.25
   N-acetyl-D-glucosamine 6-phosphate(2-) + H2O → Acetate + D-Glucosamine 6-phosphate  (cytosol)
   Genes: WP_000271155.1 or EC2850750_RS04700 or WP_001324786.1

17. N-Acetyl-D-mannosamine 6-phosphate hydrolase
   N-acetyl-D-mannosamine + phosphate ⇌ N-acetyl-D-mannosamine 6-phosphate(2-) + H2O  (cytosol)
   Genes: WP_001388000.1

18. UDP-N-Acetylglucosamine 4-Epimerase, EC 5.1.3.7
   UDP-N-acetyl-alpha-D-glucosamine(2-) ⇌ UDP-N-acetyl-D-galactosamine(2-)  (cytosol)
   Genes: EC2850750_RS05120 or (EC2850750_RS05120 or WP_001460641.1)

19. UDP-N-acetylglucosamine acyltransferase, EC 2.3.1.129
   (R)-3-Hydroxytetradecanoyl-[acyl-carrier protein] + UDP-N-acetyl-alpha-D-glucosamine(2-) ⇌ acyl carrier protein + UDP-3-O-(3-hydroxytetradecanoyl)-N-acetylglucosamine  (cytosol)
   Genes: EC2850750_RS01975 or WP_000565966.1

20. UDP-N-acetylglucosamine 1-carboxyvinyltransferase (EC 2.5.1.7)
   Phosphoenolpyruvate + UDP-N-acetyl-alpha-D-glucosamine(2-) ⇌ phosphate + UDP-N-acetyl-3-O-(1-carboxyvinyl)-D-glucosamine  (cytosol)
   Genes: WP_000357259.1 or EC2850750_RS19535